Transport reactions in Homo sapiens (part 3 of 20)
Subsystem of blankName (saracardoso/Metabolic_Models), a genome-scale metabolic model of Homo sapiens. It holds 4034 reactions and 586 genes.

- HCO3- [cytosol] + S-glutathionyl-ethacrynic acid [cytosol] + triiodothyronine [extracellular] → HCO3- [extracellular] + S-glutathionyl-ethacrynic acid [extracellular] + triiodothyronine [cytosol]. MAR06116, encoded by SLCO1A2 and SLCO1B3. PMID 14579113, 11076396. Closed in the default model.
- GSH [cytosol] + HCO3- [cytosol] + reverse triiodthyronine [extracellular] → GSH [extracellular] + HCO3- [extracellular] + reverse triiodthyronine [cytosol]. MAR06100, encoded by SLCO1A2 and SLCO1B3. PMID 11076394, 11076396, 14579113. Closed in the default model.
- reverse triiodthyronine [cytosol] → reverse triiodthyronine [extracellular]. MAR06257, encoded by SLCO4A1 or SLCO1B1 or SLCO1C1. PMID 12883891, 12856180, 11023036, 1554704, 18021224, 4553030, 793184, 8725559, 8781017, 12739169. Closed in the default model.
- glutathionyl-leukotriene C4 [cytosol] + HCO3- [cytosol] + reverse triiodthyronine [extracellular] → glutathionyl-leukotriene C4 [extracellular] + HCO3- [extracellular] + reverse triiodthyronine [cytosol]. MAR06117, encoded by SLCO1A2 and SLCO1B3. PMID 14579113, 11076396. Closed in the default model.
- HCO3- [cytosol] + reverse triiodthyronine [extracellular] + S-glutathionyl-2-4-dinitrobenzene [cytosol] → HCO3- [extracellular] + reverse triiodthyronine [cytosol] + S-glutathionyl-2-4-dinitrobenzene [extracellular]. MAR06118, encoded by SLCO1A2 and SLCO1B3. PMID 14579113, 11076396. Closed in the default model.
- HCO3- [cytosol] + reverse triiodthyronine [extracellular] + S-glutathionyl-ethacrynic acid [cytosol] → HCO3- [extracellular] + reverse triiodthyronine [cytosol] + S-glutathionyl-ethacrynic acid [extracellular]. MAR06119, encoded by SLCO1A2 and SLCO1B3. PMID 14579113, 11076396. Closed in the default model.
- HCO3- [cytosol] + prostaglandin E2 [extracellular] → HCO3- [extracellular] + prostaglandin E2 [cytosol]. MAR06101, encoded by SLCO1A2 or SLCO4A1 or SLCO2A1 or SLCO3A1. Closed in the default model.
- ATP [cytosol] + H2O [cytosol] + prostaglandin E2 [cytosol] → ADP [cytosol] + H+ [cytosol] + Pi [cytosol] + prostaglandin E2 [extracellular]. MAR08935, encoded by ABCC4. Closed in the default model.
- glutathionyl-leukotriene C4 [cytosol] + HCO3- [cytosol] + prostaglandin E2 [extracellular] → glutathionyl-leukotriene C4 [extracellular] + HCO3- [extracellular] + prostaglandin E2 [cytosol]. MAR06120, encoded by SLCO1A2 and SLCO1B3. PMID 14579113, 11076396. Closed in the default model.
- prostaglandin E2 [endoplasmic reticulum] ⇌ prostaglandin E2 [cytosol]. Transport of Prostaglandin E2, Endoplasmatic Reticulum (EC 6.2.1.2), no gene assigned.
- HCO3- [cytosol] + prostaglandin E2 [extracellular] + S-glutathionyl-2-4-dinitrobenzene [cytosol] → HCO3- [extracellular] + prostaglandin E2 [cytosol] + S-glutathionyl-2-4-dinitrobenzene [extracellular]. MAR06121, encoded by SLCO1A2 and SLCO1B3. PMID 14579113, 11076396. Closed in the default model.
- HCO3- [cytosol] + prostaglandin E2 [extracellular] + S-glutathionyl-ethacrynic acid [cytosol] → HCO3- [extracellular] + prostaglandin E2 [cytosol] + S-glutathionyl-ethacrynic acid [extracellular]. MAR06122, encoded by SLCO1A2 and SLCO1B3. PMID 14579113, 11076396. Closed in the default model.
- prostaglandin E2 [extracellular] → prostaglandin E2 [cytosol]. MAR06246, encoded by SLC22A2 or SLC22A3 or SLCO2A1 or SLC22A1 or SLCO3A1. PMID 12883891, 12856180, 11023036, 1554704, 18021224, 4553030, 793184, 8725559, 8781017, 12739169. Closed in the default model.
- GSH [cytosol] + HCO3- [cytosol] + leukotriene C4 [extracellular] → GSH [extracellular] + HCO3- [extracellular] + leukotriene C4 [cytosol]. MAR06103, encoded by SLCO1B1. PMID 11076394, 11076396, 14579113. Closed in the default model.
- leukotriene C4 [cytosol] → leukotriene C4 [extracellular]. MAR01082, encoded by ABCC1. PMID 2753893, 10064732.
- glutathionyl-leukotriene C4 [cytosol] + HCO3- [cytosol] + leukotriene C4 [extracellular] → glutathionyl-leukotriene C4 [extracellular] + HCO3- [extracellular] + leukotriene C4 [cytosol]. MAR06126, encoded by SLCO1B1. PMID 14579113, 11076396. Closed in the default model.
- HCO3- [cytosol] + leukotriene C4 [extracellular] + S-glutathionyl-2-4-dinitrobenzene [cytosol] → HCO3- [extracellular] + leukotriene C4 [cytosol] + S-glutathionyl-2-4-dinitrobenzene [extracellular]. MAR06127, encoded by SLCO1B1. PMID 14579113, 11076396. Closed in the default model.
- HCO3- [cytosol] + leukotriene C4 [extracellular] + S-glutathionyl-ethacrynic acid [cytosol] → HCO3- [extracellular] + leukotriene C4 [cytosol] + S-glutathionyl-ethacrynic acid [extracellular]. MAR06128, encoded by SLCO1B1. PMID 14579113, 11076396. Closed in the default model.
- HCO3- [cytosol] + leukotriene C4 [extracellular] → HCO3- [extracellular] + leukotriene C4 [cytosol]. MAR08551, encoded by SLCO1B3 or SLCO1B1. Closed in the default model.
- ATP [cytosol] + H2O [cytosol] + leukotriene C4 [extracellular] → ADP [cytosol] + H+ [cytosol] + leukotriene C4 [cytosol] + Pi [cytosol]. Leukotriene Transport by ABCa8, encoded by ABCA8.
- bilirubin-bisglucuronoside [extracellular] + GSH [cytosol] + HCO3- [cytosol] → bilirubin-bisglucuronoside [cytosol] + GSH [extracellular] + HCO3- [extracellular]. MAR06104, encoded by SLCO1B1. PMID 11076394, 11076396, 14579113. Closed in the default model.
- bilirubin-bisglucuronoside [cytosol] ⇌ bilirubin-bisglucuronoside [extracellular]. MAR06250, encoded by SLC22A10. PMID 12883891, 12856180, 11023036, 1554704, 18021224, 4553030, 793184, 8725559, 8781017, 12739169.
- bilirubin-bisglucuronoside [extracellular] + glutathionyl-leukotriene C4 [cytosol] + HCO3- [cytosol] → bilirubin-bisglucuronoside [cytosol] + glutathionyl-leukotriene C4 [extracellular] + HCO3- [extracellular]. MAR06136, encoded by SLCO1B1. PMID 14579113, 11076396. Closed in the default model.
- bilirubin-bisglucuronoside [cytosol] ⇌ bilirubin-bisglucuronoside [endoplasmic reticulum]. Glucuronidated Compound Transport, no gene assigned.
- ATP [endoplasmic reticulum] + bilirubin-bisglucuronoside [endoplasmic reticulum] + H2O [endoplasmic reticulum] → ADP [endoplasmic reticulum] + bilirubin-bisglucuronoside [extracellular] + H+ [endoplasmic reticulum] + Pi [endoplasmic reticulum]. MAR01895, encoded by ABCC2 or ABCC1 or ABCC3. PMID 16983557, 16847695. Closed in the default model.
- bilirubin-bisglucuronoside [extracellular] + HCO3- [cytosol] + S-glutathionyl-2-4-dinitrobenzene [cytosol] → bilirubin-bisglucuronoside [cytosol] + HCO3- [extracellular] + S-glutathionyl-2-4-dinitrobenzene [extracellular]. MAR06137, encoded by SLCO1B1. PMID 14579113, 11076396. Closed in the default model.
- bilirubin-bisglucuronoside [extracellular] + HCO3- [cytosol] + S-glutathionyl-ethacrynic acid [cytosol] → bilirubin-bisglucuronoside [cytosol] + HCO3- [extracellular] + S-glutathionyl-ethacrynic acid [extracellular]. MAR06138, encoded by SLCO1B1. PMID 14579113, 11076396. Closed in the default model.
- bilirubin-bisglucuronoside [extracellular] + HCO3- [cytosol] → bilirubin-bisglucuronoside [cytosol] + HCO3- [extracellular]. MAR08631, encoded by SLCO1B1. Closed in the default model.
- GSH [cytosol] + HCO3- [cytosol] + thromboxane B2 [extracellular] → GSH [extracellular] + HCO3- [extracellular] + thromboxane B2 [cytosol]. MAR06105, encoded by SLCO1B1. PMID 11076394, 11076396, 14579113. Closed in the default model.
- thromboxane B2 [cytosol] ⇌ thromboxane B2 [extracellular]. MAR06253, encoded by SLC22A10. PMID 12883891, 12856180, 11023036, 1554704, 18021224, 4553030, 793184, 8725559, 8781017, 12739169.
- glutathionyl-leukotriene C4 [cytosol] + HCO3- [cytosol] + thromboxane B2 [extracellular] → glutathionyl-leukotriene C4 [extracellular] + HCO3- [extracellular] + thromboxane B2 [cytosol]. MAR06145, encoded by SLCO1B1. PMID 14579113, 11076396. Closed in the default model.
- thromboxane B2 [cytosol] → thromboxane B2 [endoplasmic reticulum]. Transport of Thromboxane B2, no gene assigned. Closed in the default model.
- ATP [cytosol] + H2O [cytosol] + thromboxane B2 [cytosol] → ADP [cytosol] + H+ [cytosol] + Pi [cytosol] + thromboxane B2 [extracellular]. Transport of Thromboxane B2, no gene assigned. PMID 15070098. Closed in the default model.
- HCO3- [cytosol] + S-glutathionyl-2-4-dinitrobenzene [cytosol] + thromboxane B2 [extracellular] → HCO3- [extracellular] + S-glutathionyl-2-4-dinitrobenzene [extracellular] + thromboxane B2 [cytosol]. MAR06146, encoded by SLCO1B1. PMID 14579113, 11076396. Closed in the default model.
- HCO3- [cytosol] + S-glutathionyl-ethacrynic acid [cytosol] + thromboxane B2 [extracellular] → HCO3- [extracellular] + S-glutathionyl-ethacrynic acid [extracellular] + thromboxane B2 [cytosol]. MAR06147, encoded by SLCO1B1. PMID 14579113, 11076396. Closed in the default model.
- serotonin [cytosol] → serotonin [extracellular]. MAR06243, encoded by SLC22A2 or SLC22A3 or SLC29A4 or SLC22A1. PMID 12883891. Closed in the default model.
- 2 K+ [cytosol] + 2 Na+ [extracellular] + serotonin [extracellular] → 2 K+ [extracellular] + 2 Na+ [cytosol] + serotonin [cytosol]. MAR06244, encoded by SLC6A4.
- Na+ [extracellular] + serotonin [extracellular] → Na+ [cytosol] + serotonin [cytosol]. MAR09612, no gene assigned. Closed in the default model.
- H+ [extracellular] + serotonin [extracellular] → H+ [cytosol] + serotonin [cytosol]. Serotonin Transport by Ent4, encoded by SLC29A4. Closed in the default model.
- noradrenaline [cytosol] → noradrenaline [extracellular]. MAR06241, encoded by SLC22A2 or SLC22A3 or SLC29A4 or SLC22A1. PMID 12883891. Closed in the default model.
- GSH [cytosol] + HCO3- [cytosol] + noradrenaline [extracellular] → GSH [extracellular] + HCO3- [extracellular] + noradrenaline [cytosol]. MAR06214, encoded by SLCO1A2 and SLCO1B3. PMID 14579113. Closed in the default model.
- 2 ATP [cytosol] + 2 H2O [cytosol] + 3 noradrenaline [cytosol] → 2 ADP [cytosol] + 2 H+ [cytosol] + 3 noradrenaline [extracellular] + 2 Pi [cytosol]. MAR07637, encoded by SLC18A1 or SLC18A2. Closed in the default model.
- 2 Na+ [extracellular] + noradrenaline [extracellular] → 2 Na+ [cytosol] + noradrenaline [cytosol]. MAR06242, encoded by SLC6A2 or SLC6A3.
- ATP [cytosol] + H2O [cytosol] + noradrenaline [cytosol] → ADP [cytosol] + H+ [cytosol] + noradrenaline [extracellular] + Pi [cytosol]. Secretion of Noradrenaline  via Secretory Vesicle (ATP Driven) (EC 2.7.7.18), encoded by SLC18A1 or SLC18A2. PMID 12827358, 15383652. Closed in the default model.
- Na+ [extracellular] + noradrenaline [extracellular] → Na+ [cytosol] + noradrenaline [cytosol]. MAR09615, encoded by SLC6A2 or SLC6A3. Closed in the default model.
- chloride [extracellular] + 2 sulfate [cytosol] → chloride [cytosol] + 2 sulfate [extracellular]. MAR06530, encoded by SLC26A6.
- 2 Na+ [extracellular] + sulfate [extracellular] → 2 Na+ [cytosol] + sulfate [cytosol]. MAR07699, encoded by SLC13A1 or SLC13A4. Closed in the default model.
- sulfate [cytosol] ⇌ sulfate [lysosome]. MAR07770, no gene assigned.
- ATP [cytosol] + H2O [cytosol] + sulfate [cytosol] → ADP [cytosol] + H+ [cytosol] + Pi [cytosol] + sulfate [extracellular]. Active Transport (EC 4.1.3.6), no gene assigned. PMID 15297262. Closed in the default model.
- 3 Na+ [extracellular] + sulfate [extracellular] → 3 Na+ [cytosol] + sulfate [cytosol]. MAR07700, encoded by SLC13A1. Closed in the default model.
- sulfate [cytosol] + 5-hydroxyindoleacetate [extracellular] ⇌ 5-hydroxyindoleacetate [cytosol] + sulfate [extracellular]. Transport of 5-Hydroxyindoleacetate, encoded by SLC4A1.
- oxalate [cytosol] + 2 sulfate [extracellular] → oxalate [extracellular] + 2 sulfate [cytosol]. MAR08736, encoded by SLC26A6.
- 2 HCO3- [cytosol] + oxalate [extracellular] → 2 HCO3- [extracellular] + oxalate [cytosol]. MAR07902, encoded by SLC26A3 or SLC26A1 or SLC26A2. Closed in the default model.
- 2 chloride [extracellular] + oxalate [cytosol] → 2 chloride [cytosol] + oxalate [extracellular]. MAR06531, encoded by SLC26A6. Closed in the default model.
- oxalate [cytosol] + Pi [mitochondria] → oxalate [mitochondria] + Pi [cytosol]. MAR06331, encoded by SLC25A10. PMID 14598172, 10585886, 4424886, 4441366, 5099217, 8329439. Closed in the default model.
- sulfate [cytosol] + quinolinate [extracellular] ⇌ quinolinate [cytosol] + sulfate [extracellular]. Transport of Quinolinic Acid, encoded by SLC22A6.
- 2 H+ [extracellular] + sulfate [extracellular] → 2 H+ [cytosol] + sulfate [cytosol]. MAR09590, encoded by SLC26A1 or SLC26A2. Closed in the default model.
- methylmalonate [cytosol] + sulfate [extracellular] → sulfate [cytosol] + methylmalonate [extracellular]. Transport of Methylmalonate, Antiport with Sulphate, no gene assigned. PMID 18213522. Closed in the default model.
- folate [extracellular] + HCO3- [cytosol] → folate [cytosol] + HCO3- [extracellular]. Folate Transport by OATP, encoded by SLCO1A2 or SLCO1B1. Closed in the default model.
- hydroxide [extracellular] + THF [cytosol] ⇌ hydroxide [cytosol] + THF [extracellular]. MAR07685, encoded by SLC19A1. PMID 9602167.
- hydroxide [cytosol] + thiamin-P [extracellular] ⇌ hydroxide [extracellular] + thiamin-P [cytosol]. MAR07686, encoded by SLC19A1. PMID 9602167.
- 3 hydroxide [extracellular] + thiamin-PPP [cytosol] → 3 hydroxide [cytosol] + thiamin-PPP [extracellular]. MAR07687, encoded by SLC19A1. PMID 9602167.
- hydroxide [cytosol] + thiamin-P [mitochondria] → hydroxide [mitochondria] + thiamin-P [cytosol]. MAR08745, no gene assigned. Closed in the default model.
- H2O [cytosol] + thiamin-P [extracellular] ⇌ H2O [extracellular] + thiamin-P [cytosol]. Thiamine Monophosphate Transport in via Anion Antiport, encoded by SLC19A1. PMID 10542220, 14770311.
- H2O [mitochondria] + thiamin-P [cytosol] → H2O [cytosol] + thiamin-P [mitochondria]. Thiamine Monophosphate Transport, Mitochondrial, no gene assigned. PMID 12014993, 9755848. Closed in the default model.
- 20alpha-hydroxy-4-pregnen-3-one [extracellular] + hydroxide [cytosol] ⇌ 20alpha-hydroxy-4-pregnen-3-one [cytosol] + hydroxide [extracellular]. Hydroxyprogesterone Transport, Antiport, encoded by SLC19A1. PMID 17687501.
- 20alpha-hydroxy-4-pregnen-3-one [cytosol] ⇌ 20alpha-hydroxy-4-pregnen-3-one [extracellular]. MAR07977, no gene assigned.
- 20alpha-hydroxy-4-pregnen-3-one [extracellular] + ATP [cytosol] + H2O [cytosol] + Na+ [extracellular] → 20alpha-hydroxy-4-pregnen-3-one [cytosol] + ADP [cytosol] + H+ [cytosol] + Na+ [cytosol] + Pi [cytosol]. Hydroxyprogesterone Transport, Active, no gene assigned. PMID 14980004. Closed in the default model.
- 4-coumarate [cytosol] + hydroxide [extracellular] ⇌ hydroxide [cytosol] + 4-coumarate [extracellular]. Transport of Trans-4-Coumarate, Extracellular, encoded by SLC22A11. PMID 21538853, 17229912.
- hydroxide [cytosol] + 5,10-methylene-THF [extracellular] ⇌ 5,10-methylene-THF [cytosol] + hydroxide [extracellular]. Transport by Rfc into Extracellular Space, encoded by SLC19A1. PMID 12852262.
- 5,10-methylene-THF [cytosol] ⇌ 5,10-methylene-THF [mitochondria]. MAR03950, no gene assigned.
- 5,10-methylene-THF [cytosol] + ATP [cytosol] + H2O [cytosol] → ADP [cytosol] + H+ [cytosol] + Pi [cytosol] + 5,10-methylene-THF [extracellular]. Transport by ABCa11 into Extracellular Space, encoded by ABCB4 or ABCC2 or ABCC1 or ABCC5 or ABCG2 or ABCC11 or ABCC4. PMID 21568705. Closed in the default model.
- H+ [extracellular] + 5,10-methylene-THF [extracellular] → 5,10-methylene-THF [cytosol] + H+ [cytosol]. Transport by Pcet into Extracellular Space, encoded by SLC46A1. PMID 24653705, 23609145. Closed in the default model.
- 5,10-methylene-THF [extracellular] → 5,10-methylene-THF [cytosol]. Transport by Folr into Extracellular Space (EC 3.6.3.44), encoded by FOLR1 or FOLR3 or FOLR2. PMID 21568705. Closed in the default model.
- H2O [cytosol] + THF [extracellular] ⇌ H2O [extracellular] + THF [cytosol]. Tetrahydrofolate Transport via Anion Antiport, encoded by SLC19A1. PMID 11375437, 14770311.
- THF [cytosol] → THF [mitochondria]. MAR03952, no gene assigned. Closed in the default model.
- THF [cytosol] ⇌ THF [lysosome]. MAR08134, no gene assigned.
- chloride [extracellular] + Na+ [extracellular] → chloride [cytosol] + Na+ [cytosol]. MAR06524, encoded by SLC12A3. Closed in the default model.
- chloride [extracellular] + HCO3- [cytosol] → chloride [cytosol] + HCO3- [extracellular]. MAR06525, encoded by SLC4A1 or CELSR3 or SLC26A4 or SLC26A3 or SLC4A9 or SLC4A3 or SLC4A2. Closed in the default model.
- 2 chloride [extracellular] + Na+ [extracellular] + NH4+ [extracellular] → 2 chloride [cytosol] + Na+ [cytosol] + NH4+ [cytosol]. MAR06526, encoded by SLC12A2 or SLC12A1.
- chloride [extracellular] + NH4+ [extracellular] → chloride [cytosol] + NH4+ [cytosol]. MAR06527, encoded by SLC12A7 or SLC12A4 or SLC12A6.
- chloride [extracellular] + 2 formate [cytosol] → chloride [cytosol] + 2 formate [extracellular]. MAR06529, encoded by SLC26A4.
- formate [extracellular] + L-lactate [cytosol] → formate [cytosol] + L-lactate [extracellular]. MAR06038, encoded by SLC16A8 or SLC16A6 or SLC16A7 or SLC16A3 or SLC16A1 or SLC16A4 or SLC16A5. PMID 12739169. Closed in the default model.
- formate [cytosol] + propanoate [extracellular] → formate [extracellular] + propanoate [cytosol]. MAR06037, encoded by SLC16A8 or SLC16A6 or SLC16A7 or SLC16A3 or SLC16A1 or SLC16A4 or SLC16A5. PMID 12739169. Closed in the default model.
- (R)-3-hydroxybutanoate [cytosol] + formate [extracellular] → (R)-3-hydroxybutanoate [extracellular] + formate [cytosol]. MAR06041, encoded by SLC16A8 or SLC16A6 or SLC16A7 or SLC16A3 or SLC16A1 or SLC16A4 or SLC16A5. PMID 12739169. Closed in the default model.
- formate [cytosol] + retinoate [extracellular] → formate [extracellular] + retinoate [cytosol]. MAR06040, encoded by SLC16A8 or SLC16A6 or SLC16A7 or SLC16A3 or SLC16A1 or SLC16A4 or SLC16A5. PMID 12739169. Closed in the default model.
- L-lactate [cytosol] + retinoate [extracellular] ⇌ L-lactate [extracellular] + retinoate [cytosol]. MAR06049, encoded by SLC16A8 or SLC16A6 or SLC16A7 or SLC16A3 or SLC16A1 or SLC16A4 or SLC16A5. PMID 12739169.
- H+ [extracellular] + L-lactate [extracellular] → H+ [cytosol] + L-lactate [cytosol]. MAR05998, encoded by SLC16A8 or SLC16A6 or SLC16A7 or SLC16A3 or SLC16A1 or SLC16A4 or SLC16A5. PMID 12739169, 18305372. Closed in the default model.
- L-lactate [cytosol] + pyruvate [extracellular] → L-lactate [extracellular] + pyruvate [cytosol]. MAR06018, encoded by SLC16A8 or SLC16A6 or SLC16A7 or SLC16A3 or SLC16A1 or SLC16A4 or SLC16A5. PMID 12739169. Closed in the default model.
- 2-hydroxybutyrate [cytosol] + L-lactate [extracellular] → 2-hydroxybutyrate [extracellular] + L-lactate [cytosol]. MAR06011, encoded by SLC16A8 or SLC16A6 or SLC16A7 or SLC16A3 or SLC16A1 or SLC16A4 or SLC16A5. PMID 12739169. Closed in the default model.
- acetate [extracellular] + L-lactate [cytosol] → acetate [cytosol] + L-lactate [extracellular]. MAR06033, encoded by SLC16A8 or SLC16A6 or SLC16A7 or SLC16A3 or SLC16A1 or SLC16A4 or SLC16A5. PMID 12739169. Closed in the default model.
- acetate [cytosol] + propanoate [extracellular] ⇌ acetate [extracellular] + propanoate [cytosol]. MAR06032, encoded by SLC16A8 or SLC16A6 or SLC16A7 or SLC16A3 or SLC16A1 or SLC16A4 or SLC16A5. PMID 12739169.
- (R)-3-hydroxybutanoate [cytosol] + acetate [extracellular] → (R)-3-hydroxybutanoate [extracellular] + acetate [cytosol]. MAR06036, encoded by SLC16A8 or SLC16A6 or SLC16A7 or SLC16A3 or SLC16A1 or SLC16A4 or SLC16A5. PMID 12739169. Closed in the default model.
- acetate [cytosol] + butyrate [extracellular] → acetate [extracellular] + butyrate [cytosol]. MAR06034, encoded by SLC16A8 or SLC16A6 or SLC16A7 or SLC16A3 or SLC16A1 or SLC16A4 or SLC16A5. PMID 12739169. Closed in the default model.
- butyrate [extracellular] + L-lactate [cytosol] ⇌ butyrate [cytosol] + L-lactate [extracellular]. MAR06048, encoded by SLC16A8 or SLC16A6 or SLC16A7 or SLC16A3 or SLC16A1 or SLC16A4 or SLC16A5. PMID 12739169.
- butyrate [cytosol] + retinoate [extracellular] → butyrate [extracellular] + retinoate [cytosol]. MAR06051, encoded by SLC16A8 or SLC16A6 or SLC16A7 or SLC16A3 or SLC16A1 or SLC16A4 or SLC16A5. PMID 12739169. Closed in the default model.
- (R)-3-hydroxybutanoate [cytosol] + butyrate [extracellular] → (R)-3-hydroxybutanoate [extracellular] + butyrate [cytosol]. MAR06052, encoded by SLC16A8 or SLC16A6 or SLC16A7 or SLC16A3 or SLC16A1 or SLC16A4 or SLC16A5. PMID 12739169. Closed in the default model.
- butyrate [cytosol] + H+ [cytosol] ⇌ H+ [mitochondria] + butyrate [mitochondria]. Butyrate Mitochondrial Transport via Proton Symport, Reversible, encoded by SLC16A1.
- butyrate [extracellular] + H+ [extracellular] ⇌ butyrate [cytosol] + H+ [cytosol]. Butyrate Transport via Proton Symport, Reversible, encoded by SLC16A1. PMID 10510291, 11827462, 12739169, 7835905, 8476015, 9508842, 9649795, 9824713.
- butyrate [extracellular] + Na+ [extracellular] → butyrate [cytosol] + Na+ [cytosol]. Butyrate Transport by Smct1, encoded by SLC5A8. Closed in the default model.
- retinoate [cytosol] → retinoate [extracellular]. MAR08721, no gene assigned. Closed in the default model.
- 2-hydroxybutyrate [cytosol] + retinoate [extracellular] → 2-hydroxybutyrate [extracellular] + retinoate [cytosol]. MAR06013, encoded by SLC16A8 or SLC16A6 or SLC16A7 or SLC16A3 or SLC16A1 or SLC16A4 or SLC16A5. PMID 12739169. Closed in the default model.
- retinoate [cytosol] → retinoate [endoplasmic reticulum]. MAR08722, no gene assigned.
- acetate [cytosol] + retinoate [extracellular] → acetate [extracellular] + retinoate [cytosol]. MAR06035, encoded by SLC16A8 or SLC16A6 or SLC16A7 or SLC16A3 or SLC16A1 or SLC16A4 or SLC16A5. PMID 12739169. Closed in the default model.
- propanoate [cytosol] + retinoate [extracellular] → propanoate [extracellular] + retinoate [cytosol]. MAR06044, encoded by SLC16A8 or SLC16A6 or SLC16A7 or SLC16A3 or SLC16A1 or SLC16A4 or SLC16A5. PMID 12739169. Closed in the default model.
- 2-hydroxybutyrate [cytosol] + propanoate [extracellular] → 2-hydroxybutyrate [extracellular] + propanoate [cytosol]. MAR06010, encoded by SLC16A8 or SLC16A6 or SLC16A7 or SLC16A3 or SLC16A1 or SLC16A4 or SLC16A5. PMID 12739169. Closed in the default model.
- propanoate [cytosol] + pyruvate [extracellular] → propanoate [extracellular] + pyruvate [cytosol]. MAR06017, encoded by SLC16A8 or SLC16A6 or SLC16A7 or SLC16A3 or SLC16A1 or SLC16A4 or SLC16A5. PMID 12739169. Closed in the default model.
- L-lactate [cytosol] + propanoate [extracellular] → L-lactate [extracellular] + propanoate [cytosol]. MAR06042, encoded by SLC16A8 or SLC16A6 or SLC16A7 or SLC16A3 or SLC16A1 or SLC16A4 or SLC16A5. PMID 12739169. Closed in the default model.
- (R)-3-hydroxybutanoate [cytosol] + L-lactate [extracellular] → (R)-3-hydroxybutanoate [extracellular] + L-lactate [cytosol]. MAR06050, encoded by SLC16A8 or SLC16A6 or SLC16A7 or SLC16A3 or SLC16A1 or SLC16A4 or SLC16A5. PMID 12739169. Closed in the default model.
- L-lactate [cytosol] + urate [extracellular] → L-lactate [extracellular] + urate [cytosol]. MAR09622, encoded by SLC22A12. Closed in the default model.
- L-lactate [extracellular] + Na+ [extracellular] → L-lactate [cytosol] + Na+ [cytosol]. MAR08515, encoded by SLC5A8. Closed in the default model.
- H+ [cytosol] + L-lactate [cytosol] ⇌ H+ [mitochondria] + L-lactate [mitochondria]. MAR05411, encoded by SLC16A1. PMID 12811560, 18305372.
- H+ [cytosol] + L-lactate [cytosol] ⇌ H+ [peroxisome] + L-lactate [peroxisome]. MAR03007, encoded by SLC16A1. PMID 12739169, 18305372.
- L-lactate [peroxisome] → L-lactate [cytosol]. Lactate Transport, no gene assigned. PMID 17173541. Closed in the default model.
- L-lactate [cytosol] → L-lactate [mitochondria]. Transport of L-Lactate via Diffusion, Mitochondrial (EC 2.3.1.21), encoded by AQP9. PMID 12096044, 16126913, 9733774. Closed in the default model.
- L-lactate [extracellular] + 15-Keto-Prostaglandin F2A [cytosol] ⇌ L-lactate [cytosol] + 15-Keto-Prostaglandin F2A [extracellular]. Transport of 15-Keto-Prostaglandin F2A, Lactate Antiport (EC 3.1.1.4), no gene assigned. PMID 11997326.
- L-lactate [extracellular] + prostaglandin A2 [cytosol] ⇌ L-lactate [cytosol] + prostaglandin A2 [extracellular]. Transport of Prostaglandin A2, Lactate Antiport, no gene assigned. PMID 11997326.
- L-lactate [extracellular] + prostaglandin J2 [cytosol] ⇌ L-lactate [cytosol] + prostaglandin J2 [extracellular]. Transport of Prostaglandin J2, Lactate Antiport, no gene assigned. PMID 11997326.
- L-lactate [extracellular] + prostaglandin E3 [cytosol] ⇌ L-lactate [cytosol] + prostaglandin E3 [extracellular]. Transport of Prostaglandin E3, Lactate Antiport, no gene assigned. PMID 11997326.
- 6-oxo-prostaglandin F1alpha [cytosol] + L-lactate [extracellular] ⇌ L-lactate [cytosol] + 6-oxo-prostaglandin F1alpha [extracellular]. Transport of 6-Oxo-Prostaglandin F1Alpha, Lactate Antiport, no gene assigned. PMID 11997326.
- 15-deoxy-PGD2 [cytosol] + L-lactate [extracellular] ⇌ L-lactate [cytosol] + 15-deoxy-PGD2 [extracellular]. Transport of 15-Deoxy-Pgd2, Antiport with Lactate, no gene assigned. PMID 11997326.
- glutathionyl-leukotriene C4 [cytosol] + HCO3- [cytosol] + prostaglandin E3 [extracellular] → glutathionyl-leukotriene C4 [extracellular] + HCO3- [extracellular] + prostaglandin E3 [cytosol]. MAR06193, encoded by SLCO1B1. PMID 14579113, 11076396. Closed in the default model.
- prostaglandin E3 [cytosol] → prostaglandin E3 [extracellular]. MAR06269, no gene assigned. PMID 12883891, 12856180, 11023036, 1554704, 18021224, 4553030, 793184, 8725559, 8781017, 12739169. Closed in the default model.
- HCO3- [cytosol] + prostaglandin E3 [extracellular] + S-glutathionyl-2-4-dinitrobenzene [cytosol] → HCO3- [extracellular] + prostaglandin E3 [cytosol] + S-glutathionyl-2-4-dinitrobenzene [extracellular]. MAR06194, encoded by SLCO1B1. PMID 14579113, 11076396. Closed in the default model.
- prostaglandin E3 [nucleus] ⇌ prostaglandin E3 [cytosol]. Transport of Prostaglandin E3, Intracellular, no gene assigned.
- HCO3- [cytosol] + prostaglandin E3 [extracellular] + S-glutathionyl-ethacrynic acid [cytosol] → HCO3- [extracellular] + prostaglandin E3 [cytosol] + S-glutathionyl-ethacrynic acid [extracellular]. MAR06195, encoded by SLCO1B1. PMID 14579113, 11076396. Closed in the default model.
- GSH [cytosol] + HCO3- [cytosol] + prostaglandin E3 [extracellular] → GSH [extracellular] + HCO3- [extracellular] + prostaglandin E3 [cytosol]. MAR06234, encoded by SLCO2A1. PMID 11076394, 11076396, 14579113. Closed in the default model.
- glutathionyl-leukotriene C4 [cytosol] + HCO3- [cytosol] + prostaglandin A2 [extracellular] → glutathionyl-leukotriene C4 [extracellular] + HCO3- [extracellular] + prostaglandin A2 [cytosol]. MAR06166, encoded by SLCO1B1. PMID 14579113, 11076396. Closed in the default model.
- prostaglandin A2 [cytosol] → prostaglandin A2 [extracellular]. MAR06260, no gene assigned. PMID 12883891, 12856180, 11023036, 1554704, 18021224, 4553030, 793184, 8725559, 8781017, 12739169. Closed in the default model.
- HCO3- [cytosol] + prostaglandin A2 [extracellular] + S-glutathionyl-2-4-dinitrobenzene [cytosol] → HCO3- [extracellular] + prostaglandin A2 [cytosol] + S-glutathionyl-2-4-dinitrobenzene [extracellular]. MAR06167, encoded by SLCO1B1. PMID 14579113, 11076396. Closed in the default model.
- HCO3- [cytosol] + prostaglandin A2 [extracellular] + S-glutathionyl-ethacrynic acid [cytosol] → HCO3- [extracellular] + prostaglandin A2 [cytosol] + S-glutathionyl-ethacrynic acid [extracellular]. MAR06168, encoded by SLCO1B1. PMID 14579113, 11076396. Closed in the default model.
- GSH [cytosol] + HCO3- [cytosol] + prostaglandin A2 [extracellular] → GSH [extracellular] + HCO3- [extracellular] + prostaglandin A2 [cytosol]. MAR06225, encoded by SLCO2A1. PMID 11076394, 11076396, 14579113. Closed in the default model.
- ATP [cytosol] + H2O [cytosol] + urate [cytosol] → ADP [cytosol] + H+ [cytosol] + Pi [cytosol] + urate [extracellular]. MAR05446, encoded by ABCC4. PMID 16586096. Closed in the default model.
- urate [extracellular] → urate [cytosol]. MAR09198, encoded by SLC2A9.
- propanoate [cytosol] → propanoate [mitochondria]. Propionate Transport, Diffusion, no gene assigned. PMID 8135845. Closed in the default model.
- (R)-3-hydroxybutanoate [cytosol] + propanoate [extracellular] → (R)-3-hydroxybutanoate [extracellular] + propanoate [cytosol]. MAR06045, encoded by SLC16A8 or SLC16A6 or SLC16A7 or SLC16A3 or SLC16A1 or SLC16A4 or SLC16A5. PMID 12739169. Closed in the default model.
- propanoate [extracellular] → propanoate [cytosol]. Propionate Transport, Diffusion, no gene assigned. PMID 8135845. Closed in the default model.
- Na+ [extracellular] + propanoate [extracellular] → Na+ [cytosol] + propanoate [cytosol]. Propionate Transport by Smct1, encoded by SLC5A8. Closed in the default model.
- (R)-3-hydroxybutanoate [cytosol] + retinoate [extracellular] → (R)-3-hydroxybutanoate [extracellular] + retinoate [cytosol]. MAR06053, encoded by SLC16A8 or SLC16A6 or SLC16A7 or SLC16A3 or SLC16A1 or SLC16A4 or SLC16A5. PMID 12739169. Closed in the default model.
- acetate [cytosol] → acetate [mitochondria]. MAR05292, encoded by SLC16A12 or SLC16A9 or SLC16A13. PMID 11004451, 911815. Closed in the default model.
- acetate [cytosol] + H+ [cytosol] ⇌ acetate [mitochondria] + H+ [mitochondria]. Acetate Mitochondrial Transport via Proton Symport (EC 2.1.1.4), no gene assigned. PMID 10198029, 15755952.
- acetate [cytosol] ⇌ acetate [Golgi apparatus]. MAR08496, encoded by SLC16A12 or SLC16A9 or SLC16A13.
- 2 chloride [extracellular] + formate [cytosol] → 2 chloride [cytosol] + formate [extracellular]. MAR08670, encoded by SLC26A6. Closed in the default model.
- formate [cytosol] ⇌ formate [mitochondria]. MAR04944, encoded by SLC19A1. PMID 11300510, 16171773, 18288723, 3768436, 911815.
- formate [cytosol] ⇌ formate [nucleus]. MAR08871, no gene assigned.
- formate [cytosol] ⇌ formate [endoplasmic reticulum]. MAR04942, encoded by SLC19A1. PMID 11300510, 16171773, 18288723, 3768436, 911815.
- 2 chloride [extracellular] + HCO3- [cytosol] → 2 chloride [cytosol] + HCO3- [extracellular]. MAR06532, encoded by SLC4A8 or SLC4A10 or SLC26A6. Closed in the default model.
- chloride [extracellular] + 2 HCO3- [cytosol] → chloride [cytosol] + 2 HCO3- [extracellular]. MAR06534, encoded by SLC26A8 or SLC26A7 or SLC26A2 or SLC26A9. Closed in the default model.
- chloride [extracellular] + 2 iodide [cytosol] → chloride [cytosol] + 2 iodide [extracellular]. MAR08671, encoded by SLC26A4.
- iodide [extracellular] + Na+ [extracellular] → iodide [cytosol] + Na+ [cytosol]. MAR06989, encoded by SLC5A5. Closed in the default model.
- iodide [cytosol] → iodide [extracellular]. MAR07739, encoded by SLC5A8. Closed in the default model.
- iodide [extracellular] + 2 Na+ [extracellular] → iodide [cytosol] + 2 Na+ [cytosol]. MAR08924, encoded by SLC5A5. Closed in the default model.
- iodide [cytosol] ⇌ iodide [endoplasmic reticulum]. MAR06990, no gene assigned.
- alanine [extracellular] + chloride [extracellular] + 2 Na+ [extracellular] → alanine [cytosol] + chloride [cytosol] + 2 Na+ [cytosol]. MAR09591, encoded by SLC6A9 or SLC6A14. Closed in the default model.
- alanine [cytosol] + glycine [extracellular] → alanine [extracellular] + glycine [cytosol]. MAR05458, encoded by SLC7A5 or SLC7A10 or SLC3A2. PMID 14770309, 14770310. Closed in the default model.
- alanine [extracellular] → alanine [cytosol]. MAR05077, encoded by (SLC7A8 and SLC3A2) or SLC7A2 or SLC7A5 or SLC36A1 or SLC7A10 or SLC7A1 or SLC43A1 or SLC7A7 or SLC7A3 or SLC43A2. PMID 12930836, 16288981, 911815, 10049700, 10574970, 11389679, 11557028, 11564694, 12824232, 14574404. Closed in the default model.
- alanine [cytosol] + glutamine [extracellular] → alanine [extracellular] + glutamine [cytosol]. MAR05473, encoded by SLC7A5 or SLC7A10 or SLC3A2. PMID 14770309, 14770310. Closed in the default model.
- alanine [extracellular] + Na+ [extracellular] → alanine [cytosol] + Na+ [cytosol]. MAR05305, encoded by SLC7A2 or SLC6A15 or SLC1A5 or SLC38A1 or SLC1A4 or SLC38A2 or SLC38A4 or SLC7A1 or SLC7A3 or SLC6A19 or SLC6A14. PMID 12845534, 10823827, 11452978, 15632147. Closed in the default model.
- alanine [cytosol] + serine [extracellular] ⇌ alanine [extracellular] + serine [cytosol]. MAR05474, encoded by SLC7A5. PMID 14770309, 14770310.
- alanine [extracellular] + H+ [cytosol] + 2 Na+ [extracellular] → alanine [cytosol] + H+ [extracellular] + 2 Na+ [cytosol]. MAR05307, encoded by SLC38A5 or SLC38A3. Closed in the default model.
- alanine [cytosol] + methionine [extracellular] ⇌ alanine [extracellular] + methionine [cytosol]. MAR05475, encoded by SLC7A5. PMID 14770309, 14770310.
- alanine [cytosol] + tryptophan [extracellular] ⇌ alanine [extracellular] + tryptophan [cytosol]. MAR05476, encoded by SLC7A5. PMID 14770309, 14770310.
- alanine [cytosol] + phenylalanine [extracellular] ⇌ alanine [extracellular] + phenylalanine [cytosol]. MAR05477, encoded by SLC7A5. PMID 14770309, 14770310.
- alanine [cytosol] + tyrosine [extracellular] ⇌ alanine [extracellular] + tyrosine [cytosol]. MAR05478, encoded by SLC7A5. PMID 14770309, 14770310.
- alanine [cytosol] + cysteine [extracellular] ⇌ alanine [extracellular] + cysteine [cytosol]. MAR05479, encoded by SLC7A5. PMID 14770309, 14770310.
- alanine [cytosol] + leucine [extracellular] ⇌ alanine [extracellular] + leucine [cytosol]. MAR05480, encoded by SLC7A5. PMID 14770309, 14770310.
- alanine [cytosol] + proline [extracellular] ⇌ alanine [extracellular] + proline [cytosol]. MAR05481, encoded by SLC7A5. PMID 14770309, 14770310.
- alanine [cytosol] + asparagine [extracellular] ⇌ alanine [extracellular] + asparagine [cytosol]. MAR05482, encoded by SLC7A5. PMID 14770309, 14770310.
- alanine [cytosol] + valine [extracellular] ⇌ alanine [extracellular] + valine [cytosol]. MAR05483, encoded by SLC7A5. PMID 14770309, 14770310.
- alanine [cytosol] + threonine [extracellular] ⇌ alanine [extracellular] + threonine [cytosol]. MAR05484, encoded by SLC7A5. PMID 14770309, 14770310.
- alanine [cytosol] + homoserine [extracellular] ⇌ alanine [extracellular] + homoserine [cytosol]. MAR05485, encoded by SLC7A5. PMID 14770309, 14770310.
- alanine [cytosol] + isoleucine [extracellular] ⇌ alanine [extracellular] + isoleucine [cytosol]. MAR05486, encoded by SLC7A5. PMID 14770309, 14770310.
- alanine [extracellular] + glycine [cytosol] + Na+ [extracellular] → alanine [cytosol] + glycine [extracellular] + Na+ [cytosol]. MAR05602, encoded by SLC7A6 or SLC7A5. PMID 14770309, 14770310.
- alanine [cytosol] + glycine [extracellular] + Na+ [extracellular] → alanine [extracellular] + glycine [cytosol] + Na+ [cytosol]. MAR05587, encoded by SLC7A6 or SLC7A5. PMID 14770309, 14770310.
- alanine [extracellular] + glutamine [cytosol] + Na+ [extracellular] → alanine [cytosol] + glutamine [extracellular] + Na+ [cytosol]. MAR05603, encoded by SLC7A6 or SLC1A5. PMID 14770309, 14770310.
- alanine [cytosol] + glutamine [extracellular] + Na+ [extracellular] → alanine [extracellular] + glutamine [cytosol] + Na+ [cytosol]. MAR05618, encoded by SLC7A6 or SLC1A5. PMID 14770309, 14770310.
- alanine [extracellular] + Na+ [extracellular] + serine [cytosol] → alanine [cytosol] + Na+ [cytosol] + serine [extracellular]. MAR05604, encoded by SLC7A6 or SLC1A5 or SLC1A4. PMID 14770309, 14770310.
- alanine [cytosol] + Na+ [extracellular] + serine [extracellular] → alanine [extracellular] + Na+ [cytosol] + serine [cytosol]. MAR05633, encoded by SLC7A6 or SLC1A5 or SLC1A4. PMID 14770309, 14770310.
- alanine [extracellular] + methionine [cytosol] + Na+ [extracellular] → alanine [cytosol] + methionine [extracellular] + Na+ [cytosol]. MAR05605, encoded by SLC7A6 or SLC7A5. PMID 14770309, 14770310.
- alanine [cytosol] + methionine [extracellular] + Na+ [extracellular] → alanine [extracellular] + methionine [cytosol] + Na+ [cytosol]. MAR05648, encoded by SLC7A6 or SLC7A5. PMID 14770309, 14770310.
- alanine [extracellular] + Na+ [extracellular] + tryptophan [cytosol] → alanine [cytosol] + Na+ [cytosol] + tryptophan [extracellular]. MAR05606, encoded by SLC7A6 or SLC7A5. PMID 14770309, 14770310.
- alanine [cytosol] + Na+ [extracellular] + tryptophan [extracellular] → alanine [extracellular] + Na+ [cytosol] + tryptophan [cytosol]. MAR05663, encoded by SLC7A6 or SLC7A5. PMID 14770309, 14770310.
- alanine [extracellular] + Na+ [extracellular] + phenylalanine [cytosol] → alanine [cytosol] + Na+ [cytosol] + phenylalanine [extracellular]. MAR05607, encoded by SLC7A6 or SLC7A5. PMID 14770309, 14770310.
- alanine [cytosol] + Na+ [extracellular] + phenylalanine [extracellular] → alanine [extracellular] + Na+ [cytosol] + phenylalanine [cytosol]. MAR05678, encoded by SLC7A6. PMID 14770309, 14770310.
- alanine [extracellular] + Na+ [extracellular] + tyrosine [cytosol] → alanine [cytosol] + Na+ [cytosol] + tyrosine [extracellular]. MAR05608, encoded by SLC7A6 or SLC7A5. PMID 14770309, 14770310.
- alanine [cytosol] + Na+ [extracellular] + tyrosine [extracellular] → alanine [extracellular] + Na+ [cytosol] + tyrosine [cytosol]. MAR05693, encoded by SLC7A6. PMID 14770309, 14770310.
- alanine [extracellular] + cysteine [cytosol] + Na+ [extracellular] → alanine [cytosol] + cysteine [extracellular] + Na+ [cytosol]. MAR05609, encoded by SLC7A6 or SLC1A5 or SLC1A4. PMID 14770309, 14770310.